Valine, leucine and isoleucine biosynthesis - Francisella tularensis subsp. holarctica LVS
KEGG pathway ftl00290
Organism: Francisella tularensis subsp. holarctica LVS (Prokaryotes > Bacteria > other Gammaproteobacteria > Francisella)
Projected from a reference pathway through KEGG orthologs, so not all of it need apply to this organism.
Class: Metabolism > Amino acid metabolism

Leucine biosynthesis, 2-oxoisovalerate => 2-oxoisocaproate (module M00432, complete in this genome):
1. 3-Methyl-2-oxobutanoic acid + Acetyl-CoA => alpha-Isopropylmalate. alpha-Isopropylmalate + CoA <=> Acetyl-CoA + 3-Methyl-2-oxobutanoic acid + H2O (R01213, EC 2.3.3.13). Catalysed by 2-isopropylmalate synthase: FTL_0129, FTL_0130.
2. alpha-Isopropylmalate <=> (2R,3S)-3-Isopropylmalate. alpha-Isopropylmalate <=> 2-Isopropylmaleate + H2O (R03968, EC 4.2.1.33). Catalysed by 3-isopropylmalate/(R)-2-methylmalate dehydratase large subunit: FTL_1889; 3-isopropylmalate/(R)-2-methylmalate dehydratase small subunit: FTL_1888. Then: (2R,3S)-3-Isopropylmalate <=> 2-Isopropylmaleate + H2O (R04001, EC 4.2.1.33). Catalysed by 3-isopropylmalate/(R)-2-methylmalate dehydratase large subunit: FTL_1889; 3-isopropylmalate/(R)-2-methylmalate dehydratase small subunit: FTL_1888.
3. (2R,3S)-3-Isopropylmalate => 4-Methyl-2-oxopentanoate. (2R,3S)-3-Isopropylmalate + NAD+ <=> (2S)-2-Isopropyl-3-oxosuccinate + NADH + H+ (R04426, EC 1.1.1.85). Catalysed by 3-isopropylmalate dehydrogenase: FTL_1887. Then: 4-Methyl-2-oxopentanoate + CO2 <=> (2S)-2-Isopropyl-3-oxosuccinate (R01652). Non-enzymatic.

Valine/isoleucine biosynthesis, pyruvate => valine / 2-oxobutanoate => isoleucine (module M00019, partly present):
1. Pyruvate => (S)-2-Acetolactate. (S)-2-Acetolactate + CO2 <=> 2 Pyruvate (R00226, EC 2.2.1.6). Catalysed by acetolactate synthase I/III small subunit: FTL_0915.
2. (S)-2-Acetolactate <=> 3-Hydroxy-3-methyl-2-oxobutanoic acid (R05071, EC 1.1.1.86). Catalysed by ketol-acid reductoisomerase: FTL_0916.
3. 3-Hydroxy-3-methyl-2-oxobutanoic acid <=> (R)-2,3-Dihydroxy-3-methylbutanoate. (R)-2,3-Dihydroxy-3-methylbutanoate + NADP+ <=> 3-Hydroxy-3-methyl-2-oxobutanoic acid + NADPH + H+ (R04440, EC 1.1.1.86). Catalysed by ketol-acid reductoisomerase: FTL_0916.
Alternative to steps 2-3: (S)-2-Acetolactate => (R)-2,3-Dihydroxy-3-methylbutanoate. (R)-2,3-Dihydroxy-3-methylbutanoate + NADP+ <=> (S)-2-Acetolactate + NADPH + H+ (R04439, EC 1.1.1.86). Catalysed by ketol-acid reductoisomerase: FTL_0916.
4. (R)-2,3-Dihydroxy-3-methylbutanoate => 3-Methyl-2-oxobutanoic acid. Reaction R04441. No gene is listed for this step.
5. 3-Methyl-2-oxobutanoic acid => L-Valine. L-Valine + 2-Oxoglutarate <=> 3-Methyl-2-oxobutanoic acid + L-Glutamate (R01214, EC 2.6.1.42). Catalysed by branched-chain amino acid aminotransferase: FTL_0131.
6. New starting compound: 2-Oxobutanoate => (S)-2-Aceto-2-hydroxybutanoate. Pyruvate + 2-Oxobutanoate <=> (S)-2-Aceto-2-hydroxybutanoate + CO2 (R08648, EC 2.2.1.6). Catalysed by acetolactate synthase I/III small subunit: FTL_0915.
7. (S)-2-Aceto-2-hydroxybutanoate <=> (R)-3-Hydroxy-3-methyl-2-oxopentanoate (R05069, EC 1.1.1.86). Catalysed by ketol-acid reductoisomerase: FTL_0916.
8. (R)-3-Hydroxy-3-methyl-2-oxopentanoate <=> (R)-2,3-Dihydroxy-3-methylpentanoate. (R)-2,3-Dihydroxy-3-methylpentanoate + NADP+ <=> (R)-3-Hydroxy-3-methyl-2-oxopentanoate + NADPH + H+ (R05068, EC 1.1.1.86). Catalysed by ketol-acid reductoisomerase: FTL_0916.
9. (R)-2,3-Dihydroxy-3-methylpentanoate => (S)-3-Methyl-2-oxopentanoic acid. Reaction R05070. No gene is listed for this step.
10. (S)-3-Methyl-2-oxopentanoic acid => L-Isoleucine. L-Isoleucine + 2-Oxoglutarate <=> (S)-3-Methyl-2-oxopentanoic acid + L-Glutamate (R02199, EC 2.6.1.42). Catalysed by branched-chain amino acid aminotransferase: FTL_0131.

Isoleucine biosynthesis, pyruvate => 2-oxobutanoate (module M00535, partly present):
1. Pyruvate => (R)-2-Methylmalate. Reaction R07399. No gene is listed for this step.
2. (R)-2-Methylmalate => 2-Methylmaleate. (R)-2-Methylmalate <=> 2-Methylmaleate + H2O (R03896, EC 4.2.1.35). Catalysed by 3-isopropylmalate/(R)-2-methylmalate dehydratase large subunit: FTL_1889; 3-isopropylmalate/(R)-2-methylmalate dehydratase small subunit: FTL_1888.
3. 2-Methylmaleate => D-erythro-3-Methylmalate. 2-Methylmaleate + H2O <=> D-erythro-3-Methylmalate (R03898, EC 4.2.1.35). Catalysed by 3-isopropylmalate/(R)-2-methylmalate dehydratase large subunit: FTL_1889; 3-isopropylmalate/(R)-2-methylmalate dehydratase small subunit: FTL_1888.
4. D-erythro-3-Methylmalate => 2-Oxobutanoate. 2-Oxobutanoate + CO2 + NADH + H+ <=> D-erythro-3-Methylmalate + NAD+ (R00994, EC 1.1.1.85). Catalysed by 3-isopropylmalate dehydrogenase: FTL_1887.

Further reactions:
L-Leucine <=> 4-Methyl-2-oxopentanoate. L-Leucine + 2-Oxoglutarate <=> 4-Methyl-2-oxopentanoate + L-Glutamate (R01090, EC 2.6.1.42). Catalysed by branched-chain amino acid aminotransferase: FTL_0131.

Modules complete in this genome:
Leucine biosynthesis, 2-oxoisovalerate => 2-oxoisocaproate (M00432)
